One subsystem of AGORA2 Clostridium bolteae 90A5, a genome-scale metabolic model of Clostridium bolteae 90A5, version 2.01: 29 reactions and 41 genes.

1. (R)-2,3-Dihydroxy-3-methylpentanoate:NADP+ oxidoreductase, EC 1.1.1.86
   (R)-2,3-Dihydroxy-3-methylpentanoate + Nicotinamide adenine dinucleotide phosphate <-> (R)-3-Hydroxy-3-methyl-2-oxopentanoate + proton + Nicotinamide adenine dinucleotide phosphate - reduced  (cytosol)
   Genes: (WP_002569357.1 or HMPREF1095_RS28590) or (WP_002569357.1 or HMPREF1095_RS28590)

2. (S)-2-Aceto-2-hydroxybutanoate isomerase, EC 1.1.1.86, 5.4.99.3
   (S)-2-Aceto-2-hydroxybutanoate <-> (R)-3-Hydroxy-3-methyl-2-oxopentanoate  (cytosol)
   Genes: (WP_002569357.1 or HMPREF1095_RS28590) or (HMPREF1095_RS28590 or WP_002569357.1)

3. (R)-2-methylmalate dehydratase
   (R)-2-Methylmalate <-> 2-Methylmaleate + Water  (cytosol)
   Genes: HMPREF1095_RS25675 or HMPREF1095_RS04400 or HMPREF1095_RS16200

4. 3-isopropylmalate/(R)-2-methylmalate dehydratase
   2-Methylmaleate + Water <-> D-erythro-3-Methylmalate  (cytosol)
   Genes: HMPREF1095_RS25675 or HMPREF1095_RS16200 or HMPREF1095_RS04400

5. (2R,3S)-3-methylmalate:NAD+ oxidoreductase
   D-erythro-3-Methylmalate + Nicotinamide adenine dinucleotide -> 2-Oxobutanoate + Carbon dioxide + Nicotinamide adenine dinucleotide - reduced  (cytosol)
   Genes: WP_002568089.1 or HMPREF1095_RS17160

6. (S)-2-Aceto-2-hydroxybutanoate pyruvate-lyase (carboxylating), EC 2.2.1.6
   2-Oxobutanoate + Hydroxy ethyl Thiamin diphosphate <-> (S)-2-Aceto-2-hydroxybutanoate + Thiamine diphosphate  (cytosol)
   Genes: ((HMPREF1095_RS17150 or HMPREF1095_RS15555) and (HMPREF1095_RS28585 or WP_002569358.1)) or WP_002566554.1

7. pyruvatethiamin diphosphate acetaldehydetransferase, EC 2.2.1.6
   proton + Pyruvate + Thiamine diphosphate -> Carbon dioxide + Hydroxy ethyl Thiamin diphosphate  (cytosol)
   Genes: ((WP_002569358.1 or HMPREF1095_RS28585) and (HMPREF1095_RS15555 or HMPREF1095_RS17150)) or WP_002566554.1

8. 2-Acetolactate pyruvate-lyase (carboxylating), EC 2.2.1.6
   (S)-2-Acetolactate + Thiamine diphosphate <-> Hydroxy ethyl Thiamin diphosphate + Pyruvate  (cytosol)
   Genes: ((WP_002569358.1 or HMPREF1095_RS28585) and (HMPREF1095_RS17150 or HMPREF1095_RS15555)) or WP_002566554.1

9. acetolactate synthase, EC 2.2.1.6
   proton + 2 Pyruvate -> (S)-2-Acetolactate + Carbon dioxide  (cytosol)
   Genes: WP_002566554.1

10. (S)-2-Acetolactate isomerase, EC 5.4.99.3, 1.1.1.86
   (S)-2-Acetolactate <-> 2-Oxo-3-hydroxyisovalerate  (cytosol)
   Genes: HMPREF1095_RS28590 or WP_002569357.1

11. ketol-acid reductoisomerase (2,3-dihydroxy-3-methylbutanoate), EC 1.1.1.86
   (R)-2,3-Dihydroxy-3-methylbutanoate + Nicotinamide adenine dinucleotide phosphate <-> 2-Oxo-3-hydroxyisovalerate + proton + Nicotinamide adenine dinucleotide phosphate - reduced  (cytosol)
   Genes: (HMPREF1095_RS28590 or WP_002569357.1) or (WP_002569357.1 or HMPREF1095_RS28590)

12. ketol-acid reductoisomerase (2,3-dihydroxy-3-methylbutanoate), EC 1.1.1.86
   (R)-2,3-Dihydroxy-3-methylbutanoate + Nicotinamide adenine dinucleotide phosphate <-> (S)-2-Acetolactate + proton + Nicotinamide adenine dinucleotide phosphate - reduced  (cytosol)
   Genes: (WP_002569357.1 or HMPREF1095_RS28590) or (HMPREF1095_RS28590 or WP_002569357.1)

13. dihydroxy-acid dehydratase (2,3-dihydroxy-3-methylbutanoate), EC 4.2.1.9
   (R)-2,3-Dihydroxy-3-methylbutanoate -> 3-methyl-2-oxobutanoate + Water  (cytosol)
   Genes: HMPREF1095_RS25700 or WP_002566125.1 or WP_002568088.1 or WP_002566524.1 or HMPREF1095_RS17155 or WP_002568506.1 or HMPREF1095_RS19090 or HMPREF1095_RS02980

14. 3-methyl-2-oxobutanoate synthase, EC 2.3.3.13, 4.1.3.12
   3-Carboxy-3-hydroxy-4-methylpentanoate + Coenzyme A + proton <-> 3-methyl-2-oxobutanoate + Acetyl-CoA + Water  (cytosol)
   Genes: WP_002568330.1 or HMPREF1095_RS18360

15. Valine Transaminase, EC 2.6.1.42, 2.6.1.6
   2-Oxoglutarate + L-valine <-> 3-methyl-2-oxobutanoate + L-glutamate  (cytosol)
   Genes: HMPREF1095_RS18685

16. Isoleucine Transaminase, EC 2.6.1.42
   2-Oxoglutarate + L-isoleucine <-> 3-methyl-2-oxopentanoate + L-glutamate  (cytosol)
   Genes: HMPREF1095_RS18685

17. 2-oxoisovalerate dehydrogenase (acylating; 3-methyl-2-oxopentanoate), EC 1.2.1.25
   3-methyl-2-oxopentanoate + Coenzyme A + Nicotinamide adenine dinucleotide -> 2-methylbutanoyl-CoA(4-) + Carbon dioxide + Nicotinamide adenine dinucleotide - reduced  (cytosol)

18. Leucine Transaminase, EC 2.6.1.42, 2.6.1.6, 2.6.1.67
   2-Oxoglutarate + L-leucine <-> 4-methyl-2-oxopentanoate + L-glutamate  (cytosol)
   Genes: HMPREF1095_RS18685

19. 2-oxoisovalerate dehydrogenase (acylating; 4-methyl-2-oxopentaoate), EC 1.2.1.25
   4-methyl-2-oxopentanoate + Coenzyme A + Nicotinamide adenine dinucleotide <-> Carbon dioxide + Isovaleryl-CoA + Nicotinamide adenine dinucleotide - reduced  (cytosol)

20. Dihydroxy-acid dehydratase (2,3-dihydroxy-3-methylpentanoate), EC 4.2.1.9
   (R)-2,3-Dihydroxy-3-methylpentanoate -> 3-methyl-2-oxopentanoate + Water  (cytosol)
   Genes: HMPREF1095_RS17155 or WP_002566524.1 or WP_002568088.1 or WP_002566125.1 or HMPREF1095_RS25700 or HMPREF1095_RS02980 or WP_002568506.1 or HMPREF1095_RS19090

21. 3 hydroxyisobutyrate dehydrogenase, EC 1.1.1.31
   3-hydroxy-2-methylpropanoate + Nicotinamide adenine dinucleotide -> 2-methyl-3-oxopropanoate + proton + Nicotinamide adenine dinucleotide - reduced  (cytosol)
   Genes: HMPREF1095_RS01530

22. 3-isopropylmalate dehydrogenase (EC 1.1.1.85)
   3-Carboxy-2-hydroxy-4-methylpentanoate + Nicotinamide adenine dinucleotide <-> 3-Carboxy-4-methyl-2-oxopentanoate + proton + Nicotinamide adenine dinucleotide - reduced  (cytosol)
   Genes: (WP_002568089.1 or HMPREF1095_RS17160) or (WP_002568089.1 or HMPREF1095_RS17160)

23. 2-Oxo-4-methyl-3-carboxypentanoate decarboxylation, EC 1.1.1.85
   3-Carboxy-4-methyl-2-oxopentanoate + proton -> 4-methyl-2-oxopentanoate + Carbon dioxide  (cytosol)
   Genes: HMPREF1095_RS17160 or WP_002568089.1

24. 3-isopropylmalate dehydratase, EC 4.2.1.33
   3-Carboxy-2-hydroxy-4-methylpentanoate <-> 2-Isopropylmaleate + Water  (cytosol)
   Genes: (HMPREF1095_RS05075 or WP_002569354.1 or HMPREF1095_RS28605) or (HMPREF1095_RS28600 or WP_002569355.1 or HMPREF1095_RS05070 or WP_002565140.1) or ((WP_002565140.1 or HMPREF1095_RS05070 or WP_002569355.1 or HMPREF1095_RS28600) and (HMPREF1095_RS28605 or WP_002569354.1 or HMPREF1095_RS05075)) or WP_002565139.1

25. 2-isopropylmalate hydratase, EC 4.2.1.33
   2-Isopropylmaleate + Water <-> 3-Carboxy-3-hydroxy-4-methylpentanoate  (cytosol)
   Genes: (WP_002569354.1 or HMPREF1095_RS28605 or HMPREF1095_RS05075) or (WP_002569355.1 or HMPREF1095_RS28600 or WP_002565140.1 or HMPREF1095_RS05070) or ((HMPREF1095_RS05075 or WP_002569354.1 or HMPREF1095_RS28605) and (WP_002565140.1 or HMPREF1095_RS05070 or HMPREF1095_RS28600 or WP_002569355.1)) or WP_002565139.1

26. 2-Methylacetyl-CoA thiolase, EC 2.3.1.16
   2-methylacetoacetyl-CoA(4-) + Coenzyme A -> Acetyl-CoA + Propanoyl-CoA  (cytosol)
   Genes: WP_002565501.1 or WP_002565200.1 or HMPREF1095_RS00870 or HMPREF1095_RS22655 or HMPREF1095_RS04770

27. Methylcrotonyl-CoA carboxylase, EC 6.4.1.4
   3-methylbut-2-enoyl-CoA(4-) + ATP + Bicarbonate <-> trans-3-methylglutaconyl-CoA(5-) + ADP + proton + hydrogenphosphate  (cytosol)
   Genes: HMPREF1095_RS17710

28. (2R,3S)-2-methylmalyl-CoA hydro-lyase (2-methylfumaryl-CoA-forming)
   L-erythro-3-Methylmalyl-CoA <-> Water + proton + Mesaconyl-CoA  (cytosol)
   Genes: HMPREF1095_RS02160

29. methylmalonate-semialdehyde dehydrogenase (propanol), EC 1.2.1.27
   Coenzyme A + Nicotinamide adenine dinucleotide + Propanal -> proton + Nicotinamide adenine dinucleotide - reduced + Propanoyl-CoA  (cytosol)
   Genes: HMPREF1095_RS01425 or HMPREF1095_RS01400

Genes: WP_002569357.1, HMPREF1095_RS28590, HMPREF1095_RS25675, HMPREF1095_RS04400, HMPREF1095_RS16200, WP_002568330.1, HMPREF1095_RS18360, HMPREF1095_RS17150, HMPREF1095_RS15555, HMPREF1095_RS28585, WP_002569358.1, WP_002566554.1, HMPREF1095_RS25700, WP_002566125.1, WP_002568088.1, WP_002566524.1, HMPREF1095_RS17155, WP_002568506.1, HMPREF1095_RS19090, HMPREF1095_RS02980, HMPREF1095_RS01530, HMPREF1095_RS18685, WP_002568089.1, HMPREF1095_RS17160, HMPREF1095_RS05075, WP_002569354.1, HMPREF1095_RS28605, HMPREF1095_RS28600, WP_002569355.1, HMPREF1095_RS05070, WP_002565140.1, WP_002565139.1, WP_002565501.1, WP_002565200.1, HMPREF1095_RS00870, HMPREF1095_RS22655, HMPREF1095_RS04770, HMPREF1095_RS17710, HMPREF1095_RS02160, HMPREF1095_RS01425, HMPREF1095_RS01400

Subsystem: Valine, leucine, and isoleucine metabolism